Metabolic pathways - Beta proteobacterium CB (part 6 of 6)
KEGG pathway bprc01100
Organism: Beta proteobacterium CB (Prokaryotes > Bacteria > Betaproteobacteria > unclassified Betaproteobacteria)
Derived from the reference map by orthology, which does not show that the pathway is active here.
Only part of this genome's gene assignments is listed here.

## Further reactions
  UDP-N-acetylmuramoyl-L-alanyl-D-glutamyl-6-carboxy-L-lysyl-D-alanyl-D-alanine <=> Undecaprenyl-diphospho-N-acetylmuramoyl-L-alanyl-D-glutamyl-meso-2,6-diaminopimeloyl-D-alanyl-D-alanine. UDP-N-acetylmuramoyl-L-alanyl-D-glutamyl-6-carboxy-L-lysyl-D-alanyl-D-alanine + di-trans,poly-cis-Undecaprenyl phosphate <=> UMP + Undecaprenyl-diphospho-N-acetylmuramoyl-L-alanyl-D-glutamyl-meso-2,6-diaminopimeloyl-D-alanyl-D-alanine (R05630, EC 2.7.8.13). Catalysed by phospho-N-acetylmuramoyl-pentapeptide-transferase: mraY (D521_0167).
  Undecaprenyl-diphospho-N-acetylmuramoyl-L-alanyl-D-glutamyl-meso-2,6-diaminopimeloyl-D-alanyl-D-alanine <=> Undecaprenyl-diphospho-N-acetylmuramoyl-(N-acetylglucosamine)-L-alanyl-D-glutamyl-meso-2,6-diaminopimeloyl-D-alanyl-D-alanine. Undecaprenyl-diphospho-N-acetylmuramoyl-L-alanyl-D-glutamyl-meso-2,6-diaminopimeloyl-D-alanyl-D-alanine + UDP-N-acetyl-alpha-D-glucosamine <=> Undecaprenyl-diphospho-N-acetylmuramoyl-(N-acetylglucosamine)-L-alanyl-D-glutamyl-meso-2,6-diaminopimeloyl-D-alanyl-D-alanine + UDP (R05032, EC 2.4.1.227). Catalysed by UDP-N-acetylglucosamine--N-acetylmuramyl-(pentapeptide) pyrophosphoryl-undecaprenol N-acetylglucosamine transferase: murG (D521_0170).
  O-Succinyl-L-homoserine <=> L-Homocysteine. O-Succinyl-L-homoserine + Hydrogen sulfide <=> L-Homocysteine + Succinate (R01288, EC 2.5.1.-). Catalysed by O-succinylhomoserine sulfhydrylase: D521_0991.
  3-Hydroxyanthranilate <=> Cinnavalininate. 2 3-Hydroxyanthranilate + 4 Oxygen <=> Cinnavalininate + 2 Superoxide + 2 Hydrogen peroxide + 2 H+ (R02670, EC 1.11.1.21). Catalysed by catalase-peroxidase: D521_2059.
  Nicotinate D-ribonucleotide <=> Nicotinate D-ribonucleoside. Nicotinate D-ribonucleotide + H2O <=> Nicotinate D-ribonucleoside + Orthophosphate (R03346, EC 3.1.3.5). Catalysed by 5'-nucleotidase: D521_1896; 5'/3'-nucleotidase: D521_1084.
  NAD+ <=> NADP+. ATP + NAD+ <=> ADP + NADP+ (R00104, EC 2.7.1.23). Catalysed by NAD+ kinase: D521_1755.
  NAD+ <=> NADP+. NADPH + NAD+ + H+ <=> NADP+ + NADH + H+ (R13176, EC 7.1.1.1). Catalysed by proton-translocating NAD(P)+ transhydrogenase subunit alpha: D521_1779, D521_1780; proton-translocating NAD(P)+ transhydrogenase subunit beta: D521_1781.
  dGDP <=> dGTP. dGTP + Pyruvate <=> dGDP + Phosphoenolpyruvate (R01858, EC 2.7.1.40). Catalysed by pyruvate kinase: D521_1811.
  dGDP <=> dGMP. ATP + dGMP <=> ADP + dGDP (R02090, EC 2.7.4.8). Catalysed by guanylate kinase: gmk.
  dCDP <=> dCMP. ATP + dCMP <=> ADP + dCDP (R01665, EC 2.7.4.25). Catalysed by CMP/dCMP kinase: cmk.
  L-Alanine <=> Pyruvate. L-Alanine + NAD+ + H2O <=> Pyruvate + Ammonia + NADH + H+ (R00396, EC 1.4.1.1). Catalysed by alanine dehydrogenase: D521_0530.
  L-Alanine <=> D-Alanine (R00401, EC 5.1.1.1). Catalysed by alanine racemase: D521_0915.
  Formate <=> CO2. Formate + NAD+ <=> H+ + CO2 + NADH (R00519, EC 1.17.1.9). Catalysed by formate dehydrogenase iron-sulfur subunit: D521_1188; formate dehydrogenase subunit gamma: D521_1186; formate dehydrogenase beta subunit: D521_0694.
  Formyl-CoA <=> Oxalyl-CoA. Oxalyl-CoA <=> Formyl-CoA + CO2 (R01908, EC 4.1.1.8). Catalysed by oxalyl-CoA decarboxylase: D521_0506.
  Formyl-CoA + Oxalate <=> Oxalyl-CoA + Formate. Formyl-CoA + Oxalate <=> Formate + Oxalyl-CoA (R07290, EC 2.8.3.16). Catalysed by formyl-CoA transferase: D521_0507.
  Indole <=> L-Tryptophan. L-Serine + Indole <=> L-Tryptophan + H2O (R00674, EC 4.2.1.20). Catalysed by tryptophan synthase alpha chain: trpA; tryptophan synthase beta chain: D521_0998.
  Pyridoxal phosphate <=> Pyridoxamine phosphate. Pyridoxamine phosphate + H2O + Oxygen <=> Pyridoxal phosphate + Ammonia + Hydrogen peroxide (R00277, EC 1.4.3.5). Catalysed by pyridoxamine 5'-phosphate oxidase: D521_0527.
  D-Gluconic acid <=> D-Glucono-1,5-lactone. D-Glucono-1,5-lactone + H2O <=> D-Gluconic acid (R01519, EC 3.1.1.17). Catalysed by gluconolactonase: D521_0582.
  Thymine <=> Thymidine. Thymidine + Orthophosphate <=> Thymine + 2-Deoxy-D-ribose 1-phosphate (R01570, EC 2.4.2.2). Catalysed by purine/pyrimidine-nucleoside phosphorylase: D521_1734.
  dTTP <=> dTMP. dTTP + H2O <=> dTMP + Diphosphate (R11323, EC 3.6.1.-). Catalysed by nucleoside triphosphate pyrophosphatase: D521_0482.
  Thymidine <=> dTMP. dTMP + H2O <=> Thymidine + Orthophosphate (R01569, EC 3.1.3.5). Catalysed by 5'-nucleotidase: D521_1896; 5'/3'-nucleotidase: D521_1084.
  7,8-Diaminononanoate <=> 8-Amino-7-(carboxyamino)nonanoate. 7,8-Diaminononanoate + CO2 <=> 8-Amino-7-(carboxyamino)nonanoate (R12933, EC 6.3.3.3). Catalysed by dethiobiotin synthetase: D521_0156.
  Biotin <=> Biotinyl-5'-AMP. ATP + Biotin <=> Diphosphate + Biotinyl-5'-AMP (R01074, EC 6.3.4.15). Catalysed by BirA family transcriptional regulator, biotin operon repressor / biotin---[acetyl-CoA-carboxylase] ligase: D521_1965.
  Biotinyl-5'-AMP <=> Holo-[carboxylase]. Biotinyl-5'-AMP + Apo-[carboxylase] <=> AMP + Holo-[carboxylase] (R05145, EC 6.3.4.15). Catalysed by BirA family transcriptional regulator, biotin operon repressor / biotin---[acetyl-CoA-carboxylase] ligase: D521_1965.
  4a-Hydroxytetrahydrobiopterin <=> Dihydrobiopterin. 4a-Hydroxytetrahydrobiopterin <=> Dihydrobiopterin + H2O (R04734, EC 4.2.1.96). Catalysed by 4a-hydroxytetrahydrobiopterin dehydratase: D521_0380.
  Tetrahydrobiopterin <=> 7,8-Dihydrobiopterin. Tetrahydrobiopterin + NADP+ <=> 7,8-Dihydrobiopterin + NADPH + H+ (R11765, EC 1.5.1.3). Catalysed by dihydrofolate reductase: D521_1447.
  O-Acetyl-L-serine <=> S-Sulfo-L-cysteine. O-Acetyl-L-serine + Thiosulfate <=> S-Sulfo-L-cysteine + Acetate (R03132, EC 2.5.1.144). Catalysed by S-sulfo-L-cysteine synthase (O-acetyl-L-serine-dependent): D521_1467.
  (2R)-3-Sulfolactate <=> 3-Sulfopyruvate. (2R)-3-Sulfolactate + NADP+ <=> 3-Sulfopyruvate + NADPH + H+ (R07137, EC 1.1.1.338). Catalysed by (2R)-3-sulfolactate dehydrogenase (NADP+): D521_1333.
  (2R)-3-Sulfolactate <=> Pyruvate. (2R)-3-Sulfolactate <=> Pyruvate + HSO3- (R07633, EC 4.4.1.24). Catalysed by (2R)-sulfolactate sulfo-lyase subunit alpha: D521_1332; (2R)-sulfolactate sulfo-lyase subunit beta: D521_1331.
  S-(Hydroxymethyl)glutathione <=> S-Formylglutathione. S-(Hydroxymethyl)glutathione + NAD+ <=> S-Formylglutathione + NADH + H+ (R06983, EC 1.1.1.284). Catalysed by S-(hydroxymethyl)glutathione dehydrogenase / alcohol dehydrogenase: D521_1788.
  Molybdoenzyme molybdenum cofactor <=> Guanylyl molybdenum cofactor. Molybdoenzyme molybdenum cofactor + GTP <=> Guanylyl molybdenum cofactor + Diphosphate (R11581, EC 2.7.7.77). Catalysed by molybdenum cofactor guanylyltransferase: D521_1440.
  Propanoate <=> Propanoyl-CoA. ATP + Propanoate + CoA <=> AMP + Diphosphate + Propanoyl-CoA (R00925, EC 6.2.1.1, 6.2.1.17). Catalysed by acetyl-CoA synthetase: D521_0689; propionyl-CoA synthetase: prpE (D521_0777).
  myo-Inositol 4-phosphate <=> myo-Inositol. myo-Inositol 4-phosphate + H2O <=> myo-Inositol + Orthophosphate (R01186, EC 3.1.3.25). Catalysed by myo-inositol-1(or 4)-monophosphatase: D521_0860.
  3,4-Dihydroxymandelaldehyde <=> 3,4-Dihydroxyphenylethyleneglycol. 3,4-Dihydroxyphenylethyleneglycol + NAD+ <=> 3,4-Dihydroxymandelaldehyde + NADH + H+ (R04880, EC 1.1.1.1). Catalysed by S-(hydroxymethyl)glutathione dehydrogenase / alcohol dehydrogenase: D521_1788.
  sn-Glycerol 3-phosphate <=> Glycerone phosphate. sn-Glycerol 3-phosphate + NAD+ <=> Glycerone phosphate + NADH + H+ (R00842, EC 1.1.1.94). Catalysed by glycerol-3-phosphate dehydrogenase (NAD(P)+): gpsA (D521_1942).
  sn-Glycerol 3-phosphate <=> Glycerone phosphate. sn-Glycerol 3-phosphate + NADP+ <=> Glycerone phosphate + NADPH + H+ (R00844, EC 1.1.1.94). Catalysed by glycerol-3-phosphate dehydrogenase (NAD(P)+): gpsA.
  sn-Glycerol 3-phosphate <=> 1-Acyl-sn-glycerol 3-phosphate. Acyl phosphate + sn-Glycerol 3-phosphate <=> 1-Acyl-sn-glycerol 3-phosphate + Orthophosphate (R12241, EC 2.3.1.275). Catalysed by acyl phosphate:glycerol-3-phosphate acyltransferase: D521_0300.
  1,2-Diacyl-sn-glycerol <=> Phosphatidate. ATP + 1,2-Diacyl-sn-glycerol <=> ADP + Phosphatidate (R02240, EC 2.7.1.107). Catalysed by diacylglycerol kinase (ATP): D521_0805.
  CDP-diacylglycerol <=> Phosphatidylglycerophosphate. CDP-diacylglycerol + sn-Glycerol 3-phosphate <=> CMP + Phosphatidylglycerophosphate (R01801, EC 2.7.8.5). Catalysed by CDP-diacylglycerol---glycerol-3-phosphate 3-phosphatidyltransferase: D521_1411.
  Phosphatidylglycerophosphate <=> Phosphatidylglycerol. Phosphatidylglycerophosphate + H2O <=> Phosphatidylglycerol + Orthophosphate (R02029, EC 3.1.3.27). Catalysed by phosphatidylglycerophosphatase A: D521_0225.
  Cardiolipin <=> Phosphatidylglycerol. 2 Phosphatidylglycerol <=> Cardiolipin + Glycerol (R07390, EC 2.7.8.-). Catalysed by cardiolipin synthase A/B: cls (D521_1180).
  D-Glucose 6-phosphate <=> D-Fructose 6-phosphate (R00771, EC 5.3.1.9). Catalysed by glucose-6-phosphate isomerase: D521_0702.
  Glutathione <=> Cys-Gly. Glutathione + H2O <=> Cys-Gly + L-Glutamate (R00494, EC 3.4.19.13). Catalysed by gamma-glutamyltranspeptidase / glutathione hydrolase: D521_0668.
  Cys-Gly <=> Glycine + L-Cysteine. Cys-Gly + H2O <=> L-Cysteine + Glycine (R00899, EC 3.4.11.1, 3.4.11.2). Catalysed by leucyl aminopeptidase: D521_0492; aminopeptidase N: pepN (D521_0532).
  Glutathione <=> (5-L-Glutamyl)-L-amino acid. Glutathione + L-Amino acid <=> Cys-Gly + (5-L-Glutamyl)-L-amino acid (R01262, EC 2.3.2.2). Catalysed by gamma-glutamyltranspeptidase / glutathione hydrolase: D521_0668.
  R-S-Glutathione <=> R-S-Cysteinylglycine. R-S-Glutathione + H2O <=> R-S-Cysteinylglycine + L-Glutamate (R03916, EC 2.3.2.2). Catalysed by gamma-glutamyltranspeptidase / glutathione hydrolase: D521_0668.
  R-S-Cysteinylglycine <=> S-Substituted L-cysteine. R-S-Cysteinylglycine + H2O <=> S-Substituted L-cysteine + Glycine (R04951, EC 3.4.11.1, 3.4.11.2). Catalysed by leucyl aminopeptidase: D521_0492; aminopeptidase N: pepN.
  Glutathione disulfide <=> Glutathione. Hydrogen peroxide + 2 Glutathione <=> Glutathione disulfide + 2 H2O (R00274, EC 1.11.1.9). Catalysed by glutathione peroxidase: D521_1570.
  Glutathione disulfide <=> Glutathione. 2 Glutathione + ROOH <=> Glutathione disulfide + H2O + ROH (R12578, EC 1.11.1.27). Catalysed by glutaredoxin/glutathione-dependent peroxiredoxin: D521_0176.
  Nitroalkane <=> Nitrite. Ethylnitronate + Oxygen + Reduced FMN <=> Acetaldehyde + Nitrite + FMN + H2O (R00025, EC 1.13.12.16). Catalysed by nitronate monooxygenase: D521_0417.
  (R)-Malate <=> Pyruvate. (R)-Malate + NAD+ <=> Pyruvate + CO2 + NADH + H+ (R00215, EC 1.1.1.83). Catalysed by tartrate dehydrogenase/decarboxylase / D-malate dehydrogenase: D521_0769.
  (R,R)-Tartaric acid <=> Oxaloacetate. (R,R)-Tartaric acid <=> Oxaloacetate + H2O (R00339, EC 4.2.1.32). Catalysed by L(+)-tartrate dehydratase alpha subunit: D521_1237; L(+)-tartrate dehydratase beta subunit: ttdB (D521_1236), D521_1337.
  L-Asparagine <=> L-Aspartate. L-Asparagine + H2O <=> L-Aspartate + Ammonia (R00485, EC 3.5.1.1). Catalysed by L-asparaginase: D521_1403.
  ITP <=> IMP. ITP + H2O <=> IMP + Diphosphate (R00720, EC 3.6.1.66). Catalysed by XTP/dITP diphosphohydrolase: D521_0716.
  ITP <=> IDP. ATP + IDP <=> ADP + ITP (R00722, EC 2.7.4.6). Catalysed by nucleoside-diphosphate kinase: ndk.
  Ethanol <=> Acetaldehyde. Ethanol + NADP+ <=> Acetaldehyde + NADPH + H+ (R00746, EC 1.1.1.2). Catalysed by alcohol dehydrogenase (NADP+): D521_2075.
  Ethanol <=> Acetaldehyde. Ethanol + NAD+ <=> Acetaldehyde + NADH + H+ (R00754, EC 1.1.1.1). Catalysed by S-(hydroxymethyl)glutathione dehydrogenase / alcohol dehydrogenase: D521_1788.
  ADP-ribose <=> D-Ribose 5-phosphate. ADP-ribose + H2O <=> AMP + D-Ribose 5-phosphate (R01054, EC 3.6.1.13, 3.6.1.-). Catalysed by ADP-ribose diphosphatase: D521_0760.
  Acyl-[acyl-carrier protein] <=> trans-2,3-Dehydroacyl-[acyl-carrier protein]. Acyl-[acyl-carrier protein] + NADP+ <=> trans-2,3-Dehydroacyl-[acyl-carrier protein] + NADPH + H+ (R01404, EC 1.3.1.10). Catalysed by enoyl-[acyl-carrier protein] reductase I: D521_0599.
  Cob(I)alamin <=> Cobamide coenzyme. ATP + Cob(I)alamin <=> Triphosphate + Cobamide coenzyme (R01492, EC 2.5.1.17). Catalysed by cob(I)alamin adenosyltransferase: D521_1762.
  Deoxycytidine <=> dCMP. dCMP + H2O <=> Deoxycytidine + Orthophosphate (R01664, EC 3.1.3.5). Catalysed by 5'-nucleotidase: D521_1896; 5'/3'-nucleotidase: D521_1084.
  Pyridoxal <=> Pyridoxamine. Pyridoxamine + H2O + Oxygen <=> Pyridoxal + Ammonia + Hydrogen peroxide (R01710, EC 1.4.3.5). Catalysed by pyridoxamine 5'-phosphate oxidase: D521_0527.
  Pyridoxal <=> Pyridoxine. Pyridoxine + Oxygen <=> Pyridoxal + Hydrogen peroxide (R01711, EC 1.4.3.5). Catalysed by pyridoxamine 5'-phosphate oxidase: D521_0527.
  2-Keto-D-gluconic acid <=> D-Gluconic acid. D-Gluconic acid + NADP+ <=> 2-Keto-D-gluconic acid + NADPH + H+ (R01739, EC 1.1.1.215). Catalysed by glyoxylate/hydroxypyruvate/2-ketogluconate reductase: D521_1443.
  O-Acetyl-L-homoserine <=> L-Homoserine. Acetyl-CoA + L-Homoserine <=> CoA + O-Acetyl-L-homoserine (R01776, EC 2.3.1.31). Catalysed by homoserine O-acetyltransferase/O-succinyltransferase: metX.
  Nicotinamide-beta-riboside <=> Nicotinamide D-ribonucleotide. Nicotinamide D-ribonucleotide + H2O <=> Nicotinamide-beta-riboside + Orthophosphate (R02323, EC 3.1.3.5). Catalysed by 5'-nucleotidase: D521_1896; 5'/3'-nucleotidase: D521_1084.
  Nicotinamide D-ribonucleotide <=> NAD+. ATP + Nicotinamide D-ribonucleotide <=> Diphosphate + NAD+ (R00137, EC 2.7.7.18). Catalysed by nicotinate-nucleotide adenylyltransferase: D521_0485.
  Nicotinamide D-ribonucleotide <=> Nicotinate D-ribonucleotide. Nicotinamide D-ribonucleotide + H2O <=> Nicotinate D-ribonucleotide + Ammonia (R02322, EC 3.5.1.42). Catalysed by nicotinamide-nucleotide amidase: D521_0224.
  Deoxyuridine <=> dUMP. dUMP + H2O <=> Deoxyuridine + Orthophosphate (R02102, EC 3.1.3.5). Catalysed by 5'-nucleotidase: D521_1896; 5'/3'-nucleotidase: D521_1084.
  (R)-S-Lactoylglutathione <=> Methylglyoxal. (R)-S-Lactoylglutathione <=> Glutathione + Methylglyoxal (R02530, EC 4.4.1.5). Catalysed by lactoylglutathione lyase: D521_0910, D521_0965.
  beta-D-Fructose 6-phosphate <=> alpha-D-Glucose 6-phosphate. alpha-D-Glucose 6-phosphate <=> beta-D-Fructose 6-phosphate (R02740, EC 5.3.1.9). Catalysed by glucose-6-phosphate isomerase: D521_0702.
  3-Oxoacyl-[acyl-carrier protein] <=> (3R)-3-Hydroxyacyl-[acyl-carrier protein]. (3R)-3-Hydroxyacyl-[acyl-carrier protein] + NADP+ <=> 3-Oxoacyl-[acyl-carrier protein] + NADPH + H+ (R02767, EC 1.1.1.100). Catalysed by 3-oxoacyl-[acyl-carrier protein] reductase: D521_1427.
  (3R)-3-Hydroxyacyl-[acyl-carrier protein] <=> trans-2,3-Dehydroacyl-[acyl-carrier protein]. (3R)-3-Hydroxyacyl-[acyl-carrier protein] <=> trans-2,3-Dehydroacyl-[acyl-carrier protein] + H2O (R10208, EC 4.2.1.59). Catalysed by 3-hydroxyacyl-[acyl-carrier-protein] dehydratase: fabZ.
  UDP-N-acetylmuramoyl-L-alanine <=> UDP-N-acetylmuramoyl-L-alanyl-D-glutamate. ATP + UDP-N-acetylmuramoyl-L-alanine + D-Glutamate <=> ADP + Orthophosphate + UDP-N-acetylmuramoyl-L-alanyl-D-glutamate (R02783, EC 6.3.2.9). Catalysed by UDP-N-acetylmuramoylalanine--D-glutamate ligase: D521_0168.
  UDP-N-acetylmuramoyl-L-alanyl-gamma-D-glutamyl-L-lysine <=> UDPMurNAc(oyl-L-Ala-D-gamma-Glu-L-Lys-D-Ala-D-Ala). ATP + UDP-N-acetylmuramoyl-L-alanyl-gamma-D-glutamyl-L-lysine + D-Alanyl-D-alanine <=> ADP + Orthophosphate + UDPMurNAc(oyl-L-Ala-D-gamma-Glu-L-Lys-D-Ala-D-Ala) (R04573, EC 6.3.2.10). Catalysed by UDP-N-acetylmuramoyl-tripeptide--D-alanyl-D-alanine ligase: D521_0166.
  UDPMurNAc(oyl-L-Ala-D-gamma-Glu-L-Lys-D-Ala-D-Ala) <=> MurAc(oyl-L-Ala-D-gamma-Glu-L-Lys-D-Ala-D-Ala)-diphospho-undecaprenol. UDPMurNAc(oyl-L-Ala-D-gamma-Glu-L-Lys-D-Ala-D-Ala) + di-trans,poly-cis-Undecaprenyl phosphate <=> UMP + MurAc(oyl-L-Ala-D-gamma-Glu-L-Lys-D-Ala-D-Ala)-diphospho-undecaprenol (R05629, EC 2.7.8.13). Catalysed by phospho-N-acetylmuramoyl-pentapeptide-transferase: mraY.
  MurAc(oyl-L-Ala-D-gamma-Glu-L-Lys-D-Ala-D-Ala)-diphospho-undecaprenol <=> Undecaprenyl-diphospho-N-acetylmuramoyl-(N-acetylglucosamine)-L-alanyl-gamma-D-glutamyl-L-lysyl-D-alanyl-D-alanine. MurAc(oyl-L-Ala-D-gamma-Glu-L-Lys-D-Ala-D-Ala)-diphospho-undecaprenol + UDP-N-acetyl-alpha-D-glucosamine <=> Undecaprenyl-diphospho-N-acetylmuramoyl-(N-acetylglucosamine)-L-alanyl-gamma-D-glutamyl-L-lysyl-D-alanyl-D-alanine + UDP (R05662, EC 2.4.1.227). Catalysed by UDP-N-acetylglucosamine--N-acetylmuramyl-(pentapeptide) pyrophosphoryl-undecaprenol N-acetylglucosamine transferase: murG.
  XTP <=> Xanthosine 5'-phosphate. XTP + H2O <=> Xanthosine 5'-phosphate + Diphosphate (R02720, EC 3.6.1.66). Catalysed by XTP/dITP diphosphohydrolase: D521_0716.
  Pantetheine <=> Pantetheine 4'-phosphate. ATP + Pantetheine <=> ADP + Pantetheine 4'-phosphate (R02971, EC 2.7.1.33). Catalysed by type III pantothenate kinase: D521_1966.
  UDP-N-acetylmuramoyl-L-alanine <=> UDP-N-acetylmuramate. ATP + UDP-N-acetylmuramate + L-Alanine <=> ADP + Orthophosphate + UDP-N-acetylmuramoyl-L-alanine (R03193, EC 6.3.2.8). Catalysed by UDP-N-acetylmuramate--alanine ligase: murC (D521_0171).
  2-Carboxy-2,5-dihydro-5-oxofuran-2-acetate <=> 2-Oxo-2,3-dihydrofuran-5-acetate. 2-Carboxy-2,5-dihydro-5-oxofuran-2-acetate <=> 2-Oxo-2,3-dihydrofuran-5-acetate + CO2 (R03470, EC 4.1.1.44). Catalysed by 4-carboxymuconolactone decarboxylase: D521_0815.
  3'-AMP <=> Adenosine. 3'-AMP + H2O <=> Adenosine + Orthophosphate (R01562, EC 3.1.3.6). Catalysed by 5'/3'-nucleotidase: D521_1084.
  3'-UMP <=> Uridine. 3'-UMP + H2O <=> Uridine + Orthophosphate (R01877, EC 3.1.3.6). Catalysed by 5'/3'-nucleotidase: D521_1084.
  Carbamate <=> Carbamoyl phosphate. ATP + Carbamate <=> ADP + Carbamoyl phosphate (R01395, EC 6.3.5.5). Catalysed by carbamoyl-phosphate synthase large subunit: carB; carbamoyl-phosphate synthase small subunit: D521_0778.
  Hydrogen selenide <=> Selenophosphoric acid. ATP + Hydrogen selenide + H2O <=> AMP + Selenophosphoric acid + Orthophosphate (R03595, EC 2.7.9.3). Catalysed by selenide, water dikinase: D521_1361.
  Glutaminyl-tRNA <=> L-Glutamine. ATP + L-Glutamine + tRNA(Gln) <=> AMP + Diphosphate + Glutaminyl-tRNA (R03652, EC 6.1.1.18). Catalysed by glutaminyl-tRNA synthetase: D521_1712.
  Glutaminyl-tRNA <=> L-Glutamyl-tRNA(Gln). Glutaminyl-tRNA + L-Glutamate + Orthophosphate + ADP <=> L-Glutamyl-tRNA(Gln) + L-Glutamine + ATP + H2O (R03905, EC 6.3.5.7). Catalysed by aspartyl-tRNA(Asn)/glutamyl-tRNA(Gln) amidotransferase subunit A: gatA (D521_2021); aspartyl-tRNA(Asn)/glutamyl-tRNA(Gln) amidotransferase subunit B: gatB (D521_2020); aspartyl-tRNA(Asn)/glutamyl-tRNA(Gln) amidotransferase subunit C: D521_2022.
  3'-CMP <=> Cytidine. 3'-CMP + H2O <=> Cytidine + Orthophosphate (R02370, EC 3.1.3.6). Catalysed by 5'/3'-nucleotidase: D521_1084.
  3-Hydroxyisovaleryl-CoA <=> 3-Methylcrotonyl-CoA. 3-Hydroxyisovaleryl-CoA <=> 3-Methylcrotonyl-CoA + H2O (R04137, EC 4.2.1.17). Catalysed by enoyl-CoA hydratase: D521_0154.
  (2S,3S)-3-Hydroxy-2-methylbutanoyl-CoA <=> 2-Methylbut-2-enoyl-CoA. (2S,3S)-3-Hydroxy-2-methylbutanoyl-CoA <=> 2-Methylbut-2-enoyl-CoA + H2O (R04204, EC 4.2.1.17). Catalysed by enoyl-CoA hydratase: D521_0154.
  2-Methylbut-2-enoyl-CoA <=> (S)-2-Methylbutanoyl-CoA. (S)-2-Methylbutanoyl-CoA + Acceptor <=> 2-Methylbut-2-enoyl-CoA + Reduced acceptor (R03172, EC 1.3.8.7). Catalysed by acyl-CoA dehydrogenase: D521_1603.
  L-Selenomethionine <=> Selenomethionyl-tRNA(Met). ATP + L-Selenomethionine + tRNA(Met) <=> AMP + Diphosphate + Selenomethionyl-tRNA(Met) (R04773, EC 6.1.1.10). Catalysed by methionyl-tRNA synthetase: D521_0514.
  Guanosine 3'-phosphate <=> Guanosine. Guanosine 3'-phosphate + H2O <=> Guanosine + Orthophosphate (R02148, EC 3.1.3.6). Catalysed by 5'/3'-nucleotidase: D521_1084.
  trans-3-Chloroallyl aldehyde <=> trans-3-Chloro-2-propene-1-ol. trans-3-Chloro-2-propene-1-ol + NAD+ <=> trans-3-Chloroallyl aldehyde + NADH + H+ (R05233, EC 1.1.1.1). Catalysed by S-(hydroxymethyl)glutathione dehydrogenase / alcohol dehydrogenase: D521_1788.
  cis-3-Chloroallyl aldehyde <=> cis-3-Chloro-2-propene-1-ol. cis-3-Chloro-2-propene-1-ol + NAD+ <=> cis-3-Chloroallyl aldehyde + NADH + H+ (R05234, EC 1.1.1.1). Catalysed by S-(hydroxymethyl)glutathione dehydrogenase / alcohol dehydrogenase: D521_1788.
  Chloroacetic acid <=> Glycolate. Chloroacetic acid + H2O <=> Glycolate + Hydrochloric acid (R05287, EC 3.8.1.2, 3.8.1.3). Catalysed by 2-haloacid dehalogenase: D521_2054; haloacetate dehalogenase: D521_0819.
  Adipyl-CoA <=> 5-Carboxy-2-pentenoyl-CoA. Adipyl-CoA + FAD <=> 5-Carboxy-2-pentenoyl-CoA + FADH2 (R06943, EC 1.3.99.-). Catalysed by acyl-CoA dehydrogenase: D521_1242.
  (R,R)-Tartaric acid <=> 2-Hydroxy-3-oxosuccinate. (R,R)-Tartaric acid + NAD+ <=> 2-Hydroxy-3-oxosuccinate + NADH + H+ (R06180, EC 1.1.1.93). Catalysed by tartrate dehydrogenase/decarboxylase / D-malate dehydrogenase: D521_0769.
  L-Allothreonine <=> L-2-Amino-3-oxobutanoic acid. L-Allothreonine + NADP+ <=> L-2-Amino-3-oxobutanoic acid + NADPH + H+ (R10851, EC 1.1.1.381). Catalysed by 3-hydroxy acid dehydrogenase / malonic semialdehyde reductase: D521_0377.
  (S)-2-Aminobutanoate <=> 2-Oxobutanoate. (S)-2-Aminobutanoate + 2-Oxoglutarate <=> 2-Oxobutanoate + L-Glutamate (R10991, EC 2.6.1.42). Catalysed by branched-chain amino acid aminotransferase: D521_1813.
  (S)-2-Aminobutanoate <=> gamma-L-Glutamyl-L-2-aminobutyrate. ATP + L-Glutamate + (S)-2-Aminobutanoate <=> ADP + Orthophosphate + gamma-L-Glutamyl-L-2-aminobutyrate (R10993, EC 6.3.2.2). Catalysed by glutamate---cysteine ligase: D521_1953.
  gamma-L-Glutamyl-L-2-aminobutyrate <=> Ophthalmate. ATP + gamma-L-Glutamyl-L-2-aminobutyrate + Glycine <=> ADP + Orthophosphate + Ophthalmate (R10994, EC 6.3.2.3). Catalysed by glutathione synthase: D521_1952.
  Oxamate <=> Oxalate. Oxamate + H2O <=> Oxalate + Ammonia (R11617, EC 3.5.1.126). Catalysed by oxamate amidohydrolase: D521_1842.
  Acyl-[acyl-carrier protein] <=> Acyl phosphate. Acyl-[acyl-carrier protein] + Orthophosphate <=> Acyl phosphate + Acyl-carrier protein (R12240, EC 2.3.1.274). Catalysed by phosphate acyltransferase: D521_1430.
  Acyl-[acyl-carrier protein] + Malonyl-[acyl-carrier protein] <=> 3-Oxoacyl-[acyl-carrier protein] + CO2 + Acyl-carrier protein (R02768, EC 2.3.1.179). Catalysed by 3-oxoacyl-[acyl-carrier-protein] synthase II: D521_1424.

## Other genes on the map
  D521_1528: cytochrome c oxidase cbb3-type subunit I [K00404; EC 7.1.1.9]
  D521_1527: cytochrome c oxidase cbb3-type subunit II [K00405]
  D521_1525: cytochrome c oxidase cbb3-type subunit III [K00406]
  D521_1526: cytochrome c oxidase cbb3-type subunit IV [K00407]
  D521_0121: ubiquinol-cytochrome c reductase iron-sulfur subunit [K00411; EC 7.1.1.8]
  D521_0122: ubiquinol-cytochrome c reductase cytochrome b subunit [K00412]
  D521_0123: ubiquinol-cytochrome c reductase cytochrome c1 subunit [K00413]
  D521_1721: stearoyl-CoA desaturase (Delta-9 desaturase) [K00507; EC 1.14.19.1]
  D521_0016: F-type H+-transporting ATPase subunit a [K02108]
  D521_0018: F-type H+-transporting ATPase subunit b [K02109]
  D521_0017: F-type H+-transporting ATPase subunit c [K02110]
  D521_0020: F-type H+/Na+-transporting ATPase subunit alpha [K02111; EC 7.1.2.2, 7.2.2.1]
  D521_0022: F-type H+/Na+-transporting ATPase subunit beta [K02112; EC 7.1.2.2, 7.2.2.1]
  D521_0019: F-type H+-transporting ATPase subunit delta [K02113]
  atpC (D521_0023): F-type H+-transporting ATPase subunit epsilon [K02114]
  D521_0021: F-type H+-transporting ATPase subunit gamma [K02115]
  D521_1935: cytochrome c oxidase assembly protein subunit 11 [K02258]
  D521_1937: cytochrome c oxidase subunit I [K02274; EC 7.1.1.9]
  D521_1938: cytochrome c oxidase subunit II [K02275; EC 7.1.1.9]
  D521_1933: cytochrome c oxidase subunit III [K02276; EC 7.1.1.9]
  D521_0256: lipopolysaccharide heptosyltransferase I [K02841; EC 2.4.99.23]
  D521_1815: lipopolysaccharide heptosyltransferase II [K02843; EC 2.4.99.24]
  D521_0477: lipopolysaccharide heptosyltransferase III [K02849; EC 2.4.99.25]
  D521_0164: cell division protein FtsI (penicillin-binding protein 3) [K03587; EC 3.4.16.4]
  D521_0221: peptidoglycan glycosyltransferase [K03814; EC 2.4.99.28]
  D521_0091: penicillin-binding protein 1A [K05366; EC 2.4.99.28, 3.4.16.4]
  D521_2026: penicillin-binding protein 2 [K05515; EC 3.4.16.4]
  D521_1805: serine-type D-Ala-D-Ala carboxypeptidase/endopeptidase (penicillin-binding protein 4) [K07259; EC 3.4.16.4, 3.4.21.-]
  D521_0033: cytochrome c [K08738]

## Modules complete in this genome
  Valine/isoleucine biosynthesis, pyruvate => valine / 2-oxobutanoate => isoleucine (M00019)
  Shikimate pathway, phosphoenolpyruvate + erythrose-4P => chorismate (M00022)
  Tryptophan biosynthesis, chorismate => tryptophan (M00023)
  Phenylalanine biosynthesis, chorismate => phenylpyruvate => phenylalanine (M00024)
  Tyrosine biosynthesis, chorismate => HPP => tyrosine (M00025)
  Tetrahydrofolate biosynthesis, GTP => THF (M00126)
  Fumarate reductase, prokaryotes (M00150)
  Histidine biosynthesis, PRPP => histidine (M00026)
  Ornithine biosynthesis, glutamate => ornithine (M00028)
  De novo purine biosynthesis, PRPP + glutamine => IMP (M00048)
  Adenine ribonucleotide biosynthesis, IMP => ADP,ATP (M00049)
  Guanine ribonucleotide biosynthesis, IMP => GDP,GTP (M00050)
  Pyrimidine ribonucleotide biosynthesis, UMP => UDP/UTP,CDP/CTP (M00052)
  Cytochrome c oxidase, cbb3-type (M00156)
  Deoxyribonucleotide biosynthesis, ADP/GDP/CDP/UDP => dATP/dGTP/dCTP/dUTP (M00053)
  beta-Oxidation, acyl-CoA synthesis (M00086)
  CMP-KDO biosynthesis, ribulose-5P => CMP-KDO (M00063)
  ADP-LDmanHep biosynthesis, sedoheptulose-7P => ADP-LDmanHep (M00064)
  NADH:quinone oxidoreductase, prokaryotes (M00144)
  Succinate dehydrogenase, prokaryotes (M00149)
  Citrate cycle, first carbon oxidation, oxaloacetate => 2-oxoglutarate (M00010)
  Citrate cycle, second carbon oxidation, 2-oxoglutarate => oxaloacetate (M00011)
  Glyoxylate cycle (M00012)
  Glycolysis, core module involving three-carbon compounds (M00002)
  Gluconeogenesis, oxaloacetate => fructose-6P (M00003)
  PRPP biosynthesis, ribose-5P => PRPP (M00005)
  NAD biosynthesis, aspartate => quinolinate => NAD (M00115)
  Glutathione biosynthesis, glutamate => glutathione (M00118)
  Pentose phosphate pathway, non-oxidative phase, fructose-6P => ribose-5P (M00007)
  Citrate cycle (TCA cycle, Krebs cycle) (M00009)
  Proline biosynthesis, glutamate => proline (M00015)
  Lysine biosynthesis, succinyl-DAP pathway, aspartate => lysine (M00016)
  Threonine biosynthesis, aspartate => homoserine => threonine (M00018)
  Coenzyme A biosynthesis, pantothenate => CoA (M00120)
  Heme biosynthesis, plants and bacteria, glutamate => heme (M00121)
  Biotin biosynthesis, pimeloyl-ACP/CoA => biotin (M00123)
  Cytochrome bc1 complex respiratory unit (M00151)
  Cytochrome c oxidase, prokaryotes (M00155)
  Sulfur oxidation, SOX system, thiosulfate => sulfate (M00595)
  Isoleucine biosynthesis, threonine => 2-oxobutanoate => isoleucine (M00570)
  F-type ATPase, prokaryotes and chloroplasts (M00157)
  Leucine biosynthesis, 2-oxoisovalerate => 2-oxoisocaproate (M00432)
  Fatty acid biosynthesis, initiation (M00082)
  Fatty acid biosynthesis, elongation (M00083)
  CAM (Crassulacean acid metabolism), dark (M00168)
  Pyruvate oxidation, pyruvate => acetyl-CoA (M00307)
  Phosphatidylethanolamine (PE) biosynthesis, PA => PS => PE (M00093)
  Arginine biosynthesis, ornithine => arginine (M00844)
  dTDP-L-Rha biosynthesis, Glc-1P => dTDP-L-Rha (M00793)
  Lipoic acid biosynthesis, plants and bacteria, octanoyl-ACP => dihydrolipoyl-E2/H (M00881)
  Pyrimidine deoxyribonucleotide biosynthesis, UDP => dTTP (M00938)
  UDP-GlcNAc biosynthesis, prokaryotes, Fru-6P => UDP-GlcNAc (M00909)
  UDP-MurNAc biosynthesis, Fru-6P => UDP-MurNAc (M00995)
  GDP-L-Fuc biosynthesis, GDP-Man => GDP-L-Fuc (M01016)
  PreQ1 biosynthesis, GTP => 7-Aminomethyl-7-deazaguanine (M00988)
  UDP-MurNAc biosynthesis, anhMurNAc => UDP-MurNAc (M00996)
  Sulfide oxidation, sulfide => sulfur (M00985)
  GDP-Man biosynthesis, Fru-6P => GDP-Man (M01000)

## Related pathways
  Glycolysis / Gluconeogenesis; Citrate cycle (TCA cycle); Pentose phosphate pathway; Pentose and glucuronate interconversions; Fructose and mannose metabolism; Galactose metabolism; Ascorbate and aldarate metabolism; Fatty acid biosynthesis; Fatty acid degradation; Ubiquinone and other terpenoid-quinone biosynthesis; Oxidative phosphorylation; Arginine biosynthesis; Purine metabolism; Pyrimidine metabolism; Alanine, aspartate and glutamate metabolism; Glycine, serine and threonine metabolism; Monobactam biosynthesis; Cysteine and methionine metabolism; Valine, leucine and isoleucine degradation; Valine, leucine and isoleucine biosynthesis; Lysine biosynthesis; Lysine degradation; Arginine and proline metabolism; Carbapenem biosynthesis; Histidine metabolism; Tyrosine metabolism; Phenylalanine metabolism; Chlorocyclohexane and chlorobenzene degradation; Benzoate degradation; Fluorobenzoate degradation; Tryptophan metabolism; Phenylalanine, tyrosine and tryptophan biosynthesis; Novobiocin biosynthesis; beta-Alanine metabolism; Taurine and hypotaurine metabolism; Selenocompound metabolism; Cyanoamino acid metabolism; D-Amino acid metabolism; Glutathione metabolism; Starch and sucrose metabolism; Amino sugar and nucleotide sugar metabolism; Streptomycin biosynthesis; Polyketide sugar unit biosynthesis; Acarbose and validamycin biosynthesis; Lipopolysaccharide biosynthesis; O-Antigen nucleotide sugar biosynthesis; Exopolysaccharide biosynthesis; Peptidoglycan biosynthesis; Teichoic acid biosynthesis; Glycerolipid metabolism; Inositol phosphate metabolism; Glycerophospholipid metabolism; Pyruvate metabolism; Toluene degradation; Chloroalkane and chloroalkene degradation; Naphthalene degradation; Glyoxylate and dicarboxylate metabolism; Nitrotoluene degradation; Propanoate metabolism; Butanoate metabolism; C5-Branched dibasic acid metabolism; One carbon pool by folate; Methane metabolism; Carbon fixation by Calvin cycle; Other carbon fixation pathways; Thiamine metabolism; Riboflavin metabolism; Vitamin B6 metabolism; Nicotinate and nicotinamide metabolism; Pantothenate and CoA biosynthesis; Biotin metabolism; Lipoic acid metabolism; Folate biosynthesis; Porphyrin metabolism; Terpenoid backbone biosynthesis; Carotenoid biosynthesis; Pinene, camphor and geraniol degradation; Nitrogen metabolism; Sulfur metabolism; Caprolactam degradation; Biosynthesis of various plant secondary metabolites; Biosynthesis of unsaturated fatty acids
